# Porphyrin metabolism - Magnetospirillum sp. ME-1
KEGG pathway magn00860
Organism: Magnetospirillum sp. ME-1 (Prokaryotes > Bacteria > Alphaproteobacteria > Magnetospirillum)
The steps and any description are KEGG's general ones. This genome's genes are matched to them by orthology.
Class: Metabolism > Metabolism of cofactors and vitamins

Porphyrins are a group of chemical compounds with the backbone ring structure consisting of four linked pyrrole units. Metal complexes of porphyrins, as well as those of corrinoids with the one-carbon shorter ring structure, play important biological roles. They include iron-containing heme, magnesium-containing chlorophyll, nickel-containing coenzyme F430 and cobalt-containing cobamide (such as vitamin B12 coenzyme) as shown in this map.

Heme biosynthesis, plants and bacteria, glutamate => heme (module M00121, partly present):
1) L-Glutamate => L-Glutamyl-tRNA(Glu). tRNA(Glu) + L-Glutamate + ATP <=> L-Glutamyl-tRNA(Glu) + Diphosphate + AMP (R05578, EC 6.1.1.17). Catalysed by glutamyl-tRNA synthetase: WV31_09330, WV31_17085.
2) L-Glutamyl-tRNA(Glu) => (S)-4-Amino-5-oxopentanoate. L-Glutamyl-tRNA(Glu) + NADPH + H+ <=> (S)-4-Amino-5-oxopentanoate + tRNA(Glu) + NADP+ (R04109, EC 1.2.1.70). Catalysed by glutamyl-tRNA reductase: WV31_20360.
3) (S)-4-Amino-5-oxopentanoate => 5-Aminolevulinate. Reaction R02272. No gene is listed for this step.
4) 5-Aminolevulinate => Porphobilinogen. 2 5-Aminolevulinate <=> Porphobilinogen + 2 H2O (R00036, EC 4.2.1.24). Catalysed by porphobilinogen synthase: WV31_06450.
5) Porphobilinogen => Hydroxymethylbilane. 4 Porphobilinogen + H2O <=> Hydroxymethylbilane + 4 Ammonia (R00084, EC 2.5.1.61). Catalysed by hydroxymethylbilane synthase: WV31_11955.
6) Hydroxymethylbilane => Uroporphyrinogen III. Hydroxymethylbilane <=> Uroporphyrinogen III + H2O (R03165, EC 4.2.1.75). Catalysed by uroporphyrinogen-III synthase: WV31_11960.
7) Uroporphyrinogen III => Coproporphyrinogen III. Uroporphyrinogen III <=> Coproporphyrinogen III + 4 CO2 (R03197, EC 4.1.1.37). Catalysed by uroporphyrinogen decarboxylase: WV31_12505.
8) Coproporphyrinogen III => Protoporphyrinogen IX. Coproporphyrinogen III + 2 S-Adenosyl-L-methionine <=> Protoporphyrinogen IX + 2 CO2 + 2 L-Methionine + 2 5'-Deoxyadenosine (R06895, EC 1.3.98.3). Catalysed by oxygen-independent coproporphyrinogen III oxidase: WV31_05765.
9) Protoporphyrinogen IX => Protoporphyrin. Protoporphyrinogen IX + 3 Acceptor <=> Protoporphyrin + 3 Reduced acceptor (R12605, EC 1.3.99.-). Catalysed by protoporphyrinogen IX oxidase: WV31_12515.
10) Protoporphyrin => Heme. Protoporphyrin + Fe2+ <=> Heme + 2 H+ (R00310, EC 4.98.1.1). Catalysed by protoporphyrin/coproporphyrin ferrochelatase: WV31_12510.

Further reactions:
Uroporphyrinogen III => Precorrin 2. 2 S-Adenosyl-L-methionine + Uroporphyrinogen III <=> 2 S-Adenosyl-L-homocysteine + Precorrin 2 (R03194, EC 2.1.1.107). Catalysed by uroporphyrin-III C-methyltransferase: WV31_00275, WV31_03240, WV31_17840.
Coproporphyrin III => Fe-coproporphyrin III. Fe-coproporphyrin III + 2 H+ <=> Coproporphyrin III + Fe2+ (R11329, EC 4.99.1.9). Catalysed by protoporphyrin/coproporphyrin ferrochelatase: WV31_12510.
Glycine => 5-Aminolevulinate. Succinyl-CoA + Glycine <=> 5-Aminolevulinate + CoA + CO2 (R00830, EC 2.3.1.37). Catalysed by 5-aminolevulinate synthase: WV31_18870.
Siroheme => 12,18-Didecarboxysiroheme. Siroheme <=> 12,18-Didecarboxysiroheme + 2 CO2 (R12000, EC 4.1.1.111). Catalysed by siroheme decarboxylase: WV31_17855, WV31_17860, WV31_17865, WV31_17870.
Uroporphyrinogen I => Coproporphyrinogen I. Uroporphyrinogen I <=> Coproporphyrinogen I + 4 CO2 (R04972, EC 4.1.1.37). Catalysed by uroporphyrinogen decarboxylase: WV31_12505.
Dihydro-heme d1 => Heme d1. Dihydro-heme d1 + Acceptor <=> Heme d1 + Reduced acceptor (R12698). Catalysed by dihydro-heme d1 dehydrogenase: WV31_17880.

Modules complete in this genome:
Cobalamin biosynthesis, cobyrinate a,c-diamide => cobalamin (M00122)
